iNJ661m_SBML_xml (wbryant/incognito): Pantothenate and CoA Metabolism
Organism: Mycobacterium tuberculosis H37Rv
20 reactions and 19 genes.

- 5-Dehydro-D-gluconate + H + Nicotinamide-adenine-dinucleotide-phosphate-reduced <=> D-Gluconate + Nicotinamide-adenine-dinucleotide-phosphate in the cytoplasm. 5 dehydro D gluconate reductase (EC 1.1.1, 1.1.1.69), encoded by Rv2573.
- Nicotinamide-adenine-dinucleotide + Nicotinamide-adenine-dinucleotide-phosphate-reduced <=> Nicotinamide-adenine-dinucleotide-reduced + Nicotinamide-adenine-dinucleotide-phosphate in the cytoplasm. NAD P transhydrogenase B specific, encoded by sthA.
- 3-Methyl-2-oxobutanoate + H2O + 5-10-Methylenetetrahydrofolate => 2-Dehydropantoate + 5-6-7-8-Tetrahydrofolate in the cytoplasm. 3 methyl 2 oxobutanoate hydroxymethyltransferase (EC 2.1.2.11), encoded by panB.
- 2-Dehydropantoate + H + Nicotinamide-adenine-dinucleotide-phosphate-reduced => Nicotinamide-adenine-dinucleotide-phosphate + R-Pantoate in the cytoplasm. 2 dehydropantoate 2 reductase (EC 1.1.1.169), encoded by Rv2573.
- beta-Alanine + ATP + R-Pantoate => AMP + H + R-Pantothenate + Diphosphate in the cytoplasm. pantothenate synthase (EC 6.3.2.1), encoded by panC.
- ATP + R-Pantothenate => D-4-Phosphopantothenate + ADP + H in the cytoplasm. pantothenate kinase (EC 2.7.1.33), encoded by coaA.
- D-4-Phosphopantothenate + CTP + L-Cysteine => N-R-4-Phosphopantothenoyl-L-cysteine + CMP + H + Diphosphate in the cytoplasm. phosphopantothenate cysteine ligase (EC 6.3.2.5), encoded by dfp.
- N-R-4-Phosphopantothenoyl-L-cysteine + H => CO2 + Pantetheine-4-phosphate in the cytoplasm. phosphopantothenoylcysteine decarboxylase (EC 4.1.1.36), encoded by dfp.
- ATP + H + Pantetheine-4-phosphate => Dephospho-CoA + Diphosphate in the cytoplasm. pantetheine phosphate adenylyltransferase (EC 2.7.7.3), encoded by kdtB.
- ATP + Dephospho-CoA => ADP + Coenzyme-A + H in the cytoplasm. dephospho CoA kinase (EC 2.7.1.24), encoded by coaE.
- apoprotein-acyl-carrier-protein + Coenzyme-A => acyl-carrier-protein + H + Adenosine-3-5-bisphosphate in the cytoplasm. acyl carrier protein synthase (EC 2.7.8.7), encoded by acpS.
- ATP + Nicotinamide-adenine-dinucleotide => ADP + H + Nicotinamide-adenine-dinucleotide-phosphate in the cytoplasm. NAD kinase (EC 2.7.1.23), encoded by ppnK.
- Nicotinamide-adenine-dinucleotide + Nicotinamide-adenine-dinucleotide-phosphate-reduced => Nicotinamide-adenine-dinucleotide-reduced + Nicotinamide-adenine-dinucleotide-phosphate in the cytoplasm. NAD transhydrogenase (EC 1.6.1.1, 1.6.1.2, 1.6.1.3), encoded by pntAa and pntAb and pntB.
- H2O + Nicotinamide => Nicotinate + Ammonium in the cytoplasm. nicotinamidase (EC 3.5.1.19), encoded by pncA.
- H + Nicotinate + 5-Phospho-alpha-D-ribose-1-diphosphate <=> Nicotinate-D-ribonucleotide + Diphosphate in the cytoplasm. NAPRTase rev, encoded by pncB2.
- ATP + H + Nicotinate-D-ribonucleotide => Deamino-NAD + Diphosphate in the cytoplasm. nicotinate nucleotide adenylyltransferase, encoded by nadD.
- O2 + Pyridoxine-5-phosphate <=> Hydrogen-peroxide + Pyridoxal-5-phosphate in the cytoplasm. pyridoxine 5 phosphate oxidase, encoded by pdxH.
- H2O + O2 + Pyridoxamine-5-phosphate => Hydrogen-peroxide + Ammonium + Pyridoxal-5-phosphate in the cytoplasm. pyridoxamine 5 phosphate oxidase (EC 1.4.3.5), encoded by pdxH.
- Dihydroxyacetone-phosphate + Iminoaspartate => 2 H2O + Phosphate + Quinolinate in the cytoplasm. quinolinate synthase (EC 2.5.1.72), encoded by nadA.
- 2 H + 5-Phospho-alpha-D-ribose-1-diphosphate + Quinolinate => CO2 + Nicotinate-D-ribonucleotide + Diphosphate in the cytoplasm. nicotinate nucleotide diphosphorylase carboxylating (EC 2.4.2.19), encoded by nadC.